Pathway: Microbial metabolism in diverse environments - Ectopseudomonas mendocina ymp (part 2 of 2)
KEGG pathway pmy01120
Organism: Ectopseudomonas mendocina ymp (Prokaryotes > Bacteria > other Gammaproteobacteria > Ectopseudomonas)
The steps and any description are KEGG's general ones. This genome's genes are matched to them by orthology.

## Further reactions
(S)-4-Amino-5-oxopentanoate <=> 5-Aminolevulinate. 5-Aminolevulinate <=> (S)-4-Amino-5-oxopentanoate (R02272, EC 5.4.3.8). Catalysed by glutamate-1-semialdehyde 2,1-aminomutase: Pmen_3774, Pmen_4524.
5-Aminolevulinate <=> Porphobilinogen. 2 5-Aminolevulinate <=> Porphobilinogen + 2 H2O (R00036, EC 4.2.1.24). Catalysed by porphobilinogen synthase: Pmen_0299.
Porphobilinogen <=> Hydroxymethylbilane. 4 Porphobilinogen + H2O <=> Hydroxymethylbilane + 4 Ammonia (R00084, EC 2.5.1.61). Catalysed by hydroxymethylbilane synthase: Pmen_0280.
Hydroxymethylbilane <=> Uroporphyrinogen III. Hydroxymethylbilane <=> Uroporphyrinogen III + H2O (R03165, EC 4.2.1.75). Catalysed by uroporphyrinogen-III synthase: Pmen_0281.
Uroporphyrinogen III <=> Precorrin 2. 2 S-Adenosyl-L-methionine + Uroporphyrinogen III <=> 2 S-Adenosyl-L-homocysteine + Precorrin 2 (R03194, EC 2.1.1.107). Catalysed by uroporphyrin-III C-methyltransferase / precorrin-2 dehydrogenase / sirohydrochlorin ferrochelatase: Pmen_2383; uroporphyrin-III C-methyltransferase: Pmen_2093; uroporphyrin-III C-methyltransferase: Pmen_0282.
Precorrin 2 <=> Sirohydrochlorin. Precorrin 2 + NAD+ <=> Sirohydrochlorin + NADH + H+ (R03947, EC 1.3.1.76). Catalysed by uroporphyrin-III C-methyltransferase / precorrin-2 dehydrogenase / sirohydrochlorin ferrochelatase: Pmen_2383.
Isocitrate <=> Glyoxylate. Isocitrate <=> Succinate + Glyoxylate (R00479, EC 4.1.3.1). Catalysed by isocitrate/methylisocitrate lyase: Pmen_2407.
3-Phospho-D-glycerate <=> 3-Phosphonooxypyruvate. 3-Phospho-D-glycerate + NAD+ <=> 3-Phosphonooxypyruvate + NADH + H+ (R01513, EC 1.1.1.95). Catalysed by D-3-phosphoglycerate dehydrogenase / 2-oxoglutarate reductase: Pmen_4232.
Glycerone phosphate <=> Methylglyoxal. Glycerone phosphate <=> Methylglyoxal + Orthophosphate (R01016, EC 4.2.3.3). Catalysed by methylglyoxal synthase: Pmen_1310.
D-Ribose 5-phosphate <=> 5-Phospho-alpha-D-ribose 1-diphosphate. ATP + D-Ribose 5-phosphate <=> AMP + 5-Phospho-alpha-D-ribose 1-diphosphate (R01049, EC 2.7.6.1). Catalysed by ribose-phosphate pyrophosphokinase: Pmen_1055.
N6-Hydroxy-L-lysine <=> N6-Acetyl-N6-hydroxy-L-lysine. Acetyl-CoA + N6-Hydroxy-L-lysine <=> CoA + N6-Acetyl-N6-hydroxy-L-lysine (R03168, EC 2.3.1.102). Catalysed by acetyl CoA:N6-hydroxylysine acetyl transferase: Pmen_2862.
Glutaconyl-1-CoA <=> Crotonoyl-CoA. Glutaconyl-1-CoA <=> Crotonoyl-CoA + CO2 (R03028, EC 1.3.8.6, 7.2.4.5). Catalysed by carboxybiotin decarboxylase: Pmen_2892.
L-Serine <=> O-Acetyl-L-serine. L-Serine + Acetyl-CoA <=> O-Acetyl-L-serine + CoA (R00586, EC 2.3.1.30). Catalysed by serine O-acetyltransferase: Pmen_3513.
Hydrogen sulfide + O-Acetyl-L-serine <=> Acetate + L-Cysteine. O-Acetyl-L-serine + Hydrogen sulfide <=> L-Cysteine + Acetate (R00897, EC 2.5.1.47). Catalysed by cysteine synthase: Pmen_1790.
L-Serine <=> 5,10-Methylenetetrahydromethanopterin. L-Serine + 5,6,7,8-Tetrahydromethanopterin <=> 5,10-Methylenetetrahydromethanopterin + Glycine + H2O (R09099, EC 2.1.2.1). Catalysed by glycine hydroxymethyltransferase: Pmen_0759, Pmen_1344, Pmen_4132.
2-Phospho-D-glycerate <=> 3-Phospho-D-glycerate (R01518, EC 5.4.2.12). Catalysed by 2,3-bisphosphoglycerate-independent phosphoglycerate mutase: Pmen_4246.
alpha-D-Glucose 6-phosphate <=> beta-D-Fructose 6-phosphate (R02740, EC 5.3.1.9). Catalysed by glucose-6-phosphate isomerase: Pmen_3594.
Homogentisate <=> 4-Maleylacetoacetate. Homogentisate + Oxygen <=> 4-Maleylacetoacetate (R02519, EC 1.13.11.5). Catalysed by homogentisate 1,2-dioxygenase: Pmen_1697.
4-Maleylacetoacetate <=> 4-Fumarylacetoacetate (R03181, EC 5.2.1.2). Catalysed by maleylacetoacetate isomerase: Pmen_1699.
4-Hydroxybenzoate <=> Phenol. 4-Hydroxybenzoate <=> Phenol + CO2 (R01238, EC 4.1.1.61). Catalysed by flavin prenyltransferase: Pmen_3825.
3,4-Dihydroxybenzoate <=> 3-Carboxy-cis,cis-muconate. 3,4-Dihydroxybenzoate + Oxygen <=> 3-Carboxy-cis,cis-muconate (R01631, EC 1.13.11.3). Catalysed by protocatechuate 3,4-dioxygenase, beta subunit: Pmen_0474.
Formate <=> CO2. Formate + NAD+ <=> H+ + CO2 + NADH (R00519, EC 1.17.1.9). Catalysed by formate dehydrogenase major subunit: Pmen_0389; formate dehydrogenase iron-sulfur subunit: Pmen_0388; formate dehydrogenase subunit delta: Pmen_0390; formate dehydrogenase subunit gamma: Pmen_0387.
4-Hydroxybenzoate <=> 4-Hydroxybenzoyl-CoA. 4-Hydroxybenzoyl-CoA + H2O <=> 4-Hydroxybenzoate + CoA (R01301, EC 3.1.2.23). Catalysed by 4-hydroxybenzoyl-CoA thioesterase: Pmen_1273.
Formaldehyde <=> Formate. Formaldehyde + NAD+ + H2O <=> Formate + NADH + H+ (R00604, EC 1.2.1.46). Catalysed by glutathione-independent formaldehyde dehydrogenase: Pmen_4126.
S-(Hydroxymethyl)glutathione <=> S-Formylglutathione. S-(Hydroxymethyl)glutathione + NAD+ <=> S-Formylglutathione + NADH + H+ (R06983, EC 1.1.1.284). Catalysed by S-(hydroxymethyl)glutathione dehydrogenase / alcohol dehydrogenase: Pmen_3028.
S-Formylglutathione <=> Formate. S-Formylglutathione + H2O <=> Formate + Glutathione (R00527, EC 3.1.2.12). Catalysed by S-formylglutathione hydrolase: Pmen_3027.
Methylamine <=> N-Methyl-L-glutamate. Methylamine + L-Glutamate <=> Ammonia + N-Methyl-L-glutamate (R01586, EC 2.1.1.21). Catalysed by methylamine---glutamate N-methyltransferase subunit A: Pmen_3467; methylamine---glutamate N-methyltransferase subunit B: Pmen_3466; methylamine---glutamate N-methyltransferase subunit C: Pmen_3465.
D-Gluconic acid <=> 6-Phospho-D-gluconate. ATP + D-Gluconic acid <=> ADP + 6-Phospho-D-gluconate (R01737, EC 2.7.1.12). Catalysed by gluconokinase: Pmen_2569.
L-Aspartate 4-semialdehyde <=> (2S,4S)-4-Hydroxy-2,3,4,5-tetrahydrodipicolinate. L-Aspartate 4-semialdehyde + Pyruvate <=> (2S,4S)-4-Hydroxy-2,3,4,5-tetrahydrodipicolinate + H2O (R10147, EC 4.3.3.7). Catalysed by 4-hydroxy-tetrahydrodipicolinate synthase: Pmen_1663.
3-Hydroxypimeloyl-CoA <=> 3-Oxopimeloyl-CoA. 3-Hydroxypimeloyl-CoA + NAD+ <=> 3-Oxopimeloyl-CoA + NADH + H+ (R05305, EC 1.1.1.35). Catalysed by 3-hydroxyacyl-CoA dehydrogenase / enoyl-CoA hydratase / 3-hydroxybutyryl-CoA epimerase: Pmen_2590; 3-hydroxyacyl-CoA dehydrogenase / enoyl-CoA hydratase / 3-hydroxybutyryl-CoA epimerase / enoyl-CoA isomerase: Pmen_1580.
3-Oxopimeloyl-CoA <=> Glutaryl-CoA. 3-Oxopimeloyl-CoA + CoA <=> Glutaryl-CoA + Acetyl-CoA (R05586, EC 2.3.1.16). Catalysed by acetyl-CoA acyltransferase: Pmen_1581, Pmen_3228.
Xanthine <=> Urate. Xanthine + NAD+ + H2O <=> Urate + NADH + H+ (R02103, EC 1.17.1.4). Catalysed by xanthine dehydrogenase YagR molybdenum-binding subunit: Pmen_2345; xanthine dehydrogenase YagS FAD-binding subunit: Pmen_2346; xanthine dehydrogenase small subunit: Pmen_2751; xanthine dehydrogenase large subunit: Pmen_2752; xanthine dehydrogenase YagT iron-sulfur-binding subunit: Pmen_2347.
5-Hydroxyisourate <=> 5-Hydroxy-2-oxo-4-ureido-2,5-dihydro-1H-imidazole-5-carboxylate. 5-Hydroxyisourate + H2O <=> 5-Hydroxy-2-oxo-4-ureido-2,5-dihydro-1H-imidazole-5-carboxylate (R06601, EC 3.5.2.17). Catalysed by 5-hydroxyisourate hydrolase: Pmen_2757.
(S)-Allantoin <=> Allantoate. (S)-Allantoin + H2O <=> Allantoate (R02425, EC 3.5.2.5). Catalysed by allantoinase: Pmen_2758.
Urea <=> HCO3- + Ammonia. Urea + 2 H2O <=> HCO3- + 2 Ammonia (R13420, EC 3.5.1.5). Catalysed by urease subunit alpha: Pmen_0692; urease subunit beta: Pmen_0693; urease subunit gamma: Pmen_0695.
Ammonia <=> L-Glutamine. ATP + L-Glutamate + Ammonia <=> ADP + Orthophosphate + L-Glutamine (R00253, EC 6.3.1.2). Catalysed by glutamine synthetase: Pmen_0341, Pmen_0342, Pmen_0676, Pmen_2634, Pmen_2858, Pmen_3468, Pmen_4140, Pmen_4366, Pmen_4525.
(S)-Ureidoglycine <=> (S)-Ureidoglycolate. (S)-Ureidoglycine + H2O <=> (S)-Ureidoglycolate + Ammonia (R05554, EC 3.5.3.26). Catalysed by (S)-ureidoglycine aminohydrolase: Pmen_1325.
Acrylic acid <=> Acrylamide. Acrylic acid + Ammonia <=> Acrylamide + H2O (R05551, EC 3.5.1.4). Catalysed by amidase: Pmen_1657.
3'-Phosphoadenylyl sulfate <=> Adenylyl sulfate. 3'-Phosphoadenylyl sulfate + H2O <=> Adenylyl sulfate + Orthophosphate (R00508, EC 3.1.3.7). Catalysed by 3'(2'), 5'-bisphosphate nucleotidase: Pmen_0394.
O-Succinyl-L-homoserine + Hydrogen sulfide <=> L-Homocysteine + Succinate (R01288, EC 2.5.1.-). Catalysed by O-succinylhomoserine sulfhydrylase: Pmen_2710.
Thiosulfate <=> Sulfite. Thiosulfate + Cyanide ion <=> Sulfite + Thiocyanate (R01931, EC 2.8.1.1). Catalysed by thiosulfate/3-mercaptopyruvate sulfurtransferase: Pmen_0622, Pmen_1769, Pmen_4335; thiosulfate sulfurtransferase: Pmen_2246, Pmen_4016; thiosulfate sulfurtransferase: Pmen_2592.
Carbamoyl phosphate <=> Ammonia + CO2. ATP + Ammonia + HCO3- <=> ADP + Carbamoyl phosphate + H2O (R00150, EC 2.7.2.2). Catalysed by carbamate kinase: Pmen_1106.
D-Glucose 1-phosphate <=> UDP-glucose. UTP + D-Glucose 1-phosphate <=> Diphosphate + UDP-glucose (R00289, EC 2.7.7.9). Catalysed by UTP--glucose-1-phosphate uridylyltransferase: Pmen_2307, Pmen_2353.
UDP-glucose <=> UDP-glucuronate. UDP-glucose + H2O + 2 NAD+ <=> UDP-glucuronate + 2 NADH + 2 H+ (R00286, EC 1.1.1.22). Catalysed by UDPglucose 6-dehydrogenase: Pmen_2354.
O-Phospho-L-serine <=> L-Serine. O-Phospho-L-serine + H2O <=> L-Serine + Orthophosphate (R00582, EC 3.1.3.3). Catalysed by phosphoserine phosphatase: Pmen_0618; phosphoserine / homoserine phosphotransferase: Pmen_2544.
(R)-Lactate <=> Pyruvate. (R)-Lactate + NAD+ <=> Pyruvate + NADH + H+ (R00704, EC 1.1.1.28). Catalysed by D-lactate dehydrogenase (quinone): Pmen_3636; D-lactate dehydrogenase: Pmen_1729.
Ethanol <=> Acetaldehyde. Ethanol + NADP+ <=> Acetaldehyde + NADPH + H+ (R00746, EC 1.1.1.2). Catalysed by alcohol/geraniol dehydrogenase (NADP+): Pmen_3746.
Ethanol <=> Acetaldehyde. Ethanol + NAD+ <=> Acetaldehyde + NADH + H+ (R00754, EC 1.1.1.1). Catalysed by S-(hydroxymethyl)glutathione dehydrogenase / alcohol dehydrogenase: Pmen_3028; alcohol dehydrogenase, propanol-preferring: Pmen_0120.
D-Fructose 1-phosphate <=> Glycerone phosphate. D-Fructose 1-phosphate <=> Glycerone phosphate + D-Glyceraldehyde (R02568, EC 4.1.2.13). Catalysed by fructose-bisphosphate aldolase, class II: Pmen_0462.
alpha-D-Glucose <=> beta-D-Glucose (R01602, EC 5.1.3.3). Catalysed by aldose 1-epimerase: Pmen_3306.
beta-D-Glucose <=> beta-D-Glucose 6-phosphate. ATP + beta-D-Glucose <=> ADP + beta-D-Glucose 6-phosphate (R01600, EC 2.7.1.2). Catalysed by glucokinase: Pmen_1147.
alpha-D-Glucose <=> alpha-D-Glucose 6-phosphate. ATP + alpha-D-Glucose <=> ADP + alpha-D-Glucose 6-phosphate (R01786, EC 2.7.1.2). Catalysed by glucokinase: Pmen_1147.
D-Glucose 1-phosphate <=> alpha-D-Glucose 6-phosphate (R00959, EC 5.4.2.2). Catalysed by phosphomannomutase / phosphoglucomutase: Pmen_4379.
Butanoyl-CoA <=> Crotonoyl-CoA. Butanoyl-CoA + FAD <=> FADH2 + Crotonoyl-CoA (R01175, EC 1.3.8.1). Catalysed by butyryl-CoA dehydrogenase: Pmen_2037.
Pyridoxamine <=> Pyridoxal. Pyridoxamine + H2O + Oxygen <=> Pyridoxal + Ammonia + Hydrogen peroxide (R01710, EC 1.4.3.5). Catalysed by pyridoxamine 5'-phosphate oxidase: Pmen_1436.
Pyridoxine <=> Pyridoxal. Pyridoxine + Oxygen <=> Pyridoxal + Hydrogen peroxide (R01711, EC 1.4.3.5). Catalysed by pyridoxamine 5'-phosphate oxidase: Pmen_1436.
L-Homoserine <=> O-Phospho-L-homoserine. ATP + L-Homoserine <=> ADP + O-Phospho-L-homoserine (R01771, EC 2.7.1.39). Catalysed by phosphoserine / homoserine phosphotransferase: Pmen_2544; homoserine kinase type II: Pmen_0152.
O-Phospho-L-homoserine <=> L-Threonine. O-Phospho-L-homoserine + H2O <=> L-Threonine + Orthophosphate (R01466, EC 4.2.3.1). Catalysed by threonine synthase: Pmen_3393.
L-Threonine <=> Glycine. L-Threonine <=> Glycine + Acetaldehyde (R00751, EC 4.1.2.48). Catalysed by threonine aldolase: Pmen_2904, Pmen_4134.
L-Homoserine <=> L-Aspartate 4-semialdehyde. L-Homoserine + NAD+ <=> L-Aspartate 4-semialdehyde + NADH + H+ (R01773, EC 1.1.1.3). Catalysed by homoserine dehydrogenase: Pmen_2012, Pmen_3394.
L-Homoserine <=> L-Aspartate 4-semialdehyde. L-Homoserine + NADP+ <=> L-Aspartate 4-semialdehyde + NADPH + H+ (R01775, EC 1.1.1.3). Catalysed by homoserine dehydrogenase: Pmen_2012, Pmen_3394.
L-Homoserine <=> O-Succinyl-L-homoserine. Succinyl-CoA + L-Homoserine <=> CoA + O-Succinyl-L-homoserine (R01777, EC 2.3.1.46). Catalysed by homoserine O-acetyltransferase/O-succinyltransferase: Pmen_4155.
(4R,7R)-4-Isopropenyl-7-methyl-2-oxo-oxepanone <=> (3R)-6-Hydroxy-3-isopropenyl-heptanoate. (4R,7R)-4-Isopropenyl-7-methyl-2-oxo-oxepanone + H2O <=> (3R)-6-Hydroxy-3-isopropenyl-heptanoate (R06390, EC 3.1.1.83). Catalysed by epsilon-lactone hydrolase: Pmen_1891.
Trimethylamine N-oxide <=> Dimethylamine. Trimethylamine N-oxide <=> Dimethylamine + Formaldehyde (R02512, EC 4.1.2.32). Catalysed by trimethylamine-oxide aldolase: Pmen_3460.
epsilon-Caprolactone <=> 6-Hydroxyhexanoic acid. epsilon-Caprolactone + H2O <=> 6-Hydroxyhexanoic acid (R03751, EC 3.1.1.83). Catalysed by epsilon-lactone hydrolase: Pmen_1891.
N-Succinyl-LL-2,6-diaminoheptanedioate <=> LL-2,6-Diaminoheptanedioate. N-Succinyl-LL-2,6-diaminoheptanedioate + H2O <=> Succinate + LL-2,6-Diaminoheptanedioate (R02734, EC 3.5.1.18). Catalysed by succinyl-diaminopimelate desuccinylase: Pmen_3066.
LL-2,6-Diaminoheptanedioate <=> meso-2,6-Diaminoheptanedioate (R02735, EC 5.1.1.7). Catalysed by diaminopimelate epimerase: Pmen_0266.
meso-2,6-Diaminoheptanedioate <=> L-Lysine. meso-2,6-Diaminoheptanedioate <=> L-Lysine + CO2 (R00451, EC 4.1.1.20). Catalysed by diaminopimelate decarboxylase: Pmen_0267.
D-Fructose <=> D-Fructose 1-phosphate. Protein N(pi)-phospho-L-histidine + D-Fructose <=> Protein histidine + D-Fructose 1-phosphate (R03232, EC 2.7.1.202). Catalysed by fructose PTS system EIIBC or EIIC component: Pmen_0788.
2-Carboxy-2,5-dihydro-5-oxofuran-2-acetate <=> 2-Oxo-2,3-dihydrofuran-5-acetate. 2-Carboxy-2,5-dihydro-5-oxofuran-2-acetate <=> 2-Oxo-2,3-dihydrofuran-5-acetate + CO2 (R03470, EC 4.1.1.44). Catalysed by 4-carboxymuconolactone decarboxylase: Pmen_0850, Pmen_3442.
Geraniol <=> Geranial. Geraniol + NADP+ <=> Geranial + NADPH + H+ (R03581, EC 1.1.1.183). Catalysed by alcohol/geraniol dehydrogenase (NADP+): Pmen_3746.
Geranoyl-CoA <=> 3-(4-Methylpent-3-en-1-yl)pent-2-enedioyl-CoA. ATP + Geranoyl-CoA + HCO3- <=> ADP + Orthophosphate + 3-(4-Methylpent-3-en-1-yl)pent-2-enedioyl-CoA (R03494, EC 6.4.1.5). Catalysed by geranyl-CoA carboxylase alpha subunit: Pmen_2694; geranyl-CoA carboxylase beta subunit: Pmen_2691.
3-(4-Methylpent-3-en-1-yl)pent-2-enedioyl-CoA <=> 3-Hydroxy-3-(4-methylpent-3-en-1-yl)glutaryl-CoA. 3-Hydroxy-3-(4-methylpent-3-en-1-yl)glutaryl-CoA <=> 3-(4-Methylpent-3-en-1-yl)pent-2-enedioyl-CoA + H2O (R03493, EC 4.2.1.57). Catalysed by isohexenylglutaconyl-CoA hydratase: Pmen_2693.
3-Hydroxy-3-(4-methylpent-3-en-1-yl)glutaryl-CoA <=> 7-Methyl-3-oxo-6-octenoyl-CoA. 3-Hydroxy-3-(4-methylpent-3-en-1-yl)glutaryl-CoA <=> 7-Methyl-3-oxo-6-octenoyl-CoA + Acetate (R08090, EC 4.1.3.4). Catalysed by hydroxymethylglutaryl-CoA lyase: Pmen_2029.
7-Methyl-3-oxo-6-octenoyl-CoA <=> 5-Methylhex-4-enoyl-CoA + Acetyl-CoA. 7-Methyl-3-oxo-6-octenoyl-CoA + CoA <=> 5-Methylhex-4-enoyl-CoA + Acetyl-CoA (R08091, EC 2.3.1.16). Catalysed by acetyl-CoA acyltransferase: Pmen_1581, Pmen_3228.
(2E)-5-Methylhexa-2,4-dienoyl-CoA <=> 3-Hydroxy-5-methylhex-4-enoyl-CoA. (2E)-5-Methylhexa-2,4-dienoyl-CoA + H2O <=> 3-Hydroxy-5-methylhex-4-enoyl-CoA (R08093, EC 4.2.1.17). Catalysed by 3-hydroxyacyl-CoA dehydrogenase / enoyl-CoA hydratase / 3-hydroxybutyryl-CoA epimerase: Pmen_2590; 3-hydroxyacyl-CoA dehydrogenase / enoyl-CoA hydratase / 3-hydroxybutyryl-CoA epimerase / enoyl-CoA isomerase: Pmen_1580.
3-Hydroxy-5-methylhex-4-enoyl-CoA <=> 5-Methyl-3-oxo-4-hexenoyl-CoA. 3-Hydroxy-5-methylhex-4-enoyl-CoA + NAD+ <=> 5-Methyl-3-oxo-4-hexenoyl-CoA + NADH + H+ (R08094, EC 1.1.1.35). Catalysed by 3-hydroxyacyl-CoA dehydrogenase / enoyl-CoA hydratase / 3-hydroxybutyryl-CoA epimerase: Pmen_2590; 3-hydroxyacyl-CoA dehydrogenase / enoyl-CoA hydratase / 3-hydroxybutyryl-CoA epimerase / enoyl-CoA isomerase: Pmen_1580.
5-Methyl-3-oxo-4-hexenoyl-CoA <=> 3-Methylcrotonyl-CoA. 5-Methyl-3-oxo-4-hexenoyl-CoA + CoA <=> 3-Methylcrotonyl-CoA + Acetyl-CoA (R08095, EC 2.3.1.16). Catalysed by acetyl-CoA acyltransferase: Pmen_1581, Pmen_3228.
O-Phospho-L-serine <=> 3-Phosphonooxypyruvate. O-Phospho-L-serine + 2-Oxoglutarate <=> 3-Phosphonooxypyruvate + L-Glutamate (R04173, EC 2.6.1.52). Catalysed by phosphoserine aminotransferase: Pmen_1849.
2,3,4,5-Tetrahydrodipicolinate <=> (2S,4S)-4-Hydroxy-2,3,4,5-tetrahydrodipicolinate. 2,3,4,5-Tetrahydrodipicolinate + NAD+ + H2O <=> (2S,4S)-4-Hydroxy-2,3,4,5-tetrahydrodipicolinate + NADH + H+ (R04198, EC 1.17.1.8). Catalysed by 4-hydroxy-tetrahydrodipicolinate reductase: Pmen_3622.
2,3,4,5-Tetrahydrodipicolinate <=> (2S,4S)-4-Hydroxy-2,3,4,5-tetrahydrodipicolinate. 2,3,4,5-Tetrahydrodipicolinate + NADP+ + H2O <=> (2S,4S)-4-Hydroxy-2,3,4,5-tetrahydrodipicolinate + NADPH + H+ (R04199, EC 1.17.1.8). Catalysed by 4-hydroxy-tetrahydrodipicolinate reductase: Pmen_3622.
2,3,4,5-Tetrahydrodipicolinate <=> N-Succinyl-2-L-amino-6-oxoheptanedioate. Succinyl-CoA + 2,3,4,5-Tetrahydrodipicolinate + H2O <=> CoA + N-Succinyl-2-L-amino-6-oxoheptanedioate (R04365, EC 2.3.1.117). Catalysed by 2,3,4,5-tetrahydropyridine-2,6-dicarboxylate N-succinyltransferase: Pmen_3059.
N-Succinyl-LL-2,6-diaminoheptanedioate <=> N-Succinyl-2-L-amino-6-oxoheptanedioate. N-Succinyl-LL-2,6-diaminoheptanedioate + 2-Oxoglutarate <=> N-Succinyl-2-L-amino-6-oxoheptanedioate + L-Glutamate (R04475, EC 2.6.1.17). Catalysed by N-succinyldiaminopimelate aminotransferase: Pmen_3056.
Ethanol <=> Acetaldehyde. Ethanol + 2 Ferricytochrome c <=> 2 Ferrocytochrome c + Acetaldehyde + 2 H+ (R05198, EC 1.1.2.8). Catalysed by alcohol dehydrogenase (cytochrome c): Pmen_1957, Pmen_1963.
2-Chloroethanol <=> Chloroacetaldehyde. 2-Chloroethanol + 2 Ferricytochrome c <=> Chloroacetaldehyde + 2 Ferrocytochrome c + 2 H+ (R05285, EC 1.1.2.8). Catalysed by alcohol dehydrogenase (cytochrome c): Pmen_1957, Pmen_1963.
Chloroacetaldehyde <=> Chloroacetic acid. Chloroacetaldehyde + NAD+ + H2O <=> Chloroacetic acid + NADH + H+ (R05286, EC 1.2.1.3). Catalysed by aldehyde dehydrogenase (NAD+): Pmen_0440.
trans-3-Chloro-2-propene-1-ol <=> trans-3-Chloroallyl aldehyde. trans-3-Chloro-2-propene-1-ol + NAD+ <=> trans-3-Chloroallyl aldehyde + NADH + H+ (R05233, EC 1.1.1.1). Catalysed by S-(hydroxymethyl)glutathione dehydrogenase / alcohol dehydrogenase: Pmen_3028; alcohol dehydrogenase, propanol-preferring: Pmen_0120.
trans-3-Chloroallyl aldehyde <=> trans-3-Chloroacrylic acid. trans-3-Chloroallyl aldehyde + H2O <=> trans-3-Chloroacrylic acid + 2 H+ (R05237, EC 1.2.1.3). Catalysed by aldehyde dehydrogenase (NAD+): Pmen_0440.
cis-3-Chloro-2-propene-1-ol <=> cis-3-Chloroallyl aldehyde. cis-3-Chloro-2-propene-1-ol + NAD+ <=> cis-3-Chloroallyl aldehyde + NADH + H+ (R05234, EC 1.1.1.1). Catalysed by S-(hydroxymethyl)glutathione dehydrogenase / alcohol dehydrogenase: Pmen_3028; alcohol dehydrogenase, propanol-preferring: Pmen_0120.
cis-3-Chloroallyl aldehyde <=> cis-3-Chloroacrylic acid. cis-3-Chloroallyl aldehyde + H2O <=> cis-3-Chloroacrylic acid + 2 H+ (R05238, EC 1.2.1.3). Catalysed by aldehyde dehydrogenase (NAD+): Pmen_0440.
Benzoylacetyl-CoA <=> Benzoyl-CoA. Benzoylacetyl-CoA + CoA <=> Benzoyl-CoA + Acetyl-CoA (R05506, EC 2.3.1.16). Catalysed by acetyl-CoA acyltransferase: Pmen_1581, Pmen_3228.
Lactoyl-CoA <=> (S)-Lactate. Lactoyl-CoA + Acetate <=> (S)-Lactate + Acetyl-CoA (R05508, EC 2.8.3.1). Catalysed by propionate CoA-transferase: Pmen_4049.
Urea-1-carboxylate <=> CO2. Urea-1-carboxylate + H2O <=> 2 CO2 + 2 Ammonia (R00005, EC 3.5.1.54). Catalysed by allophanate hydrolase: Pmen_0704.
Biuret <=> Urea-1-carboxylate. Biuret + H2O <=> Urea-1-carboxylate + Ammonia (R05563, EC 3.5.1.84). Catalysed by biuret amidohydrolase: Pmen_3479, Pmen_4501.
Trimethylamine N-oxide <=> Trimethylamine. Trimethylamine + NADPH + H+ + Oxygen <=> Trimethylamine N-oxide + NADP+ + H2O (R05623, EC 1.14.13.148). Catalysed by trimethylamine monooxygenase: Pmen_3459.
(4S,7R)-4-Isopropenyl-7-methyl-2-oxo-oxepanone <=> (3S)-6-Hydroxy-3-isopropenyl-heptanoate. (4S,7R)-4-Isopropenyl-7-methyl-2-oxo-oxepanone + H2O <=> (3S)-6-Hydroxy-3-isopropenyl-heptanoate (R06392, EC 3.1.1.83). Catalysed by epsilon-lactone hydrolase: Pmen_1891.
1-Hydroxymethylnaphthalene <=> 1-Naphthaldehyde. 1-Hydroxymethylnaphthalene + NAD+ <=> 1-Naphthaldehyde + NADH + H+ (R06917, EC 1.1.1.1). Catalysed by S-(hydroxymethyl)glutathione dehydrogenase / alcohol dehydrogenase: Pmen_3028; alcohol dehydrogenase, propanol-preferring: Pmen_0120.
(2-Naphthyl)methanol <=> 2-Naphthaldehyde. (2-Naphthyl)methanol + NAD+ <=> 2-Naphthaldehyde + NADH + H+ (R06927, EC 1.1.1.1). Catalysed by S-(hydroxymethyl)glutathione dehydrogenase / alcohol dehydrogenase: Pmen_3028; alcohol dehydrogenase, propanol-preferring: Pmen_0120.
2-Phenylacetamide <=> Phenylacetic acid. 2-Phenylacetamide + H2O <=> Phenylacetic acid + Ammonia (R02540, EC 3.5.1.4). Catalysed by amidase: Pmen_1657.
Thiobenzamide <=> Thiobenzamide S-oxide. Thiobenzamide + Oxygen + NADPH + H+ <=> Thiobenzamide S-oxide + NADP+ + H2O (R07836, EC 1.14.13.-). Catalysed by monooxygenase: Pmen_0374.
Thiobenzamide S-oxide <=> Thiobenzamide S,S-dioxide. Thiobenzamide S-oxide + NADPH + H+ + Oxygen <=> Thiobenzamide S,S-dioxide + NADP+ + H2O (R07837, EC 1.14.13.-). Catalysed by monooxygenase: Pmen_0374.
Benzamide <=> Benzoate. Benzamide + H2O <=> Benzoate + Ammonia (R05590, EC 3.5.1.4). Catalysed by amidase: Pmen_1657.
Trinitrotoluene <=> 4-Hydroxylamino-2,6-dinitrotoluene. Trinitrotoluene + 2 NADPH + 2 H+ <=> 4-Hydroxylamino-2,6-dinitrotoluene + 2 NADP+ + H2O (R08014, EC 1.-.-.-). Catalysed by nitroreductase / dihydropteridine reductase: Pmen_2015; N-ethylmaleimide reductase: Pmen_2005.
Trinitrotoluene <=> 4-Hydroxylamino-2,6-dinitrotoluene. Trinitrotoluene + 2 NADH + 2 H+ <=> 4-Hydroxylamino-2,6-dinitrotoluene + 2 NAD+ + H2O (R08017, EC 1.-.-.-). Catalysed by nitroreductase / dihydropteridine reductase: Pmen_2015; N-ethylmaleimide reductase: Pmen_2005.
Trinitrotoluene <=> 2-Hydroxylamino-4,6-dinitrotoluene. Trinitrotoluene + 2 NADH + 2 H+ <=> 2-Hydroxylamino-4,6-dinitrotoluene + 2 NAD+ + H2O (R08042, EC 1.-.-.-). Catalysed by nitroreductase / dihydropteridine reductase: Pmen_2015; N-ethylmaleimide reductase: Pmen_2005.
Nerol <=> cis-Citral. Nerol + NADP+ <=> cis-Citral + NADPH + H+ (R08083, EC 1.1.1.183). Catalysed by alcohol/geraniol dehydrogenase (NADP+): Pmen_3746.
Links (R)-(+)-Citronellal and Citronellate. (R)-(+)-Citronellal + NAD+ + H2O <=> Citronellate + NADH + H+ (R08087, EC 1.2.1.-). Catalysed by citronellol/citronellal dehydrogenase: Pmen_2690; citronellol/citronellal dehydrogenase: Pmen_2695.
Citronellate <=> Citronellyl-CoA. Citronellate + CoA + ATP <=> Citronellyl-CoA + AMP + Diphosphate (R08088, EC 6.2.1.-). Catalysed by citronellyl-CoA synthetase: Pmen_2696.
Citronellyl-CoA <=> Geranoyl-CoA. Citronellyl-CoA + Acceptor <=> Geranoyl-CoA + Reduced acceptor (R08089, EC 1.3.99.-). Catalysed by citronellyl-CoA dehydrogenase: Pmen_2692.
Links (S)-(-)-Citronellal and Citronellate. (S)-(-)-Citronellal + NAD+ + H2O <=> Citronellate + NADH + H+ (R08096, EC 1.2.1.-). Catalysed by citronellol/citronellal dehydrogenase: Pmen_2690; citronellol/citronellal dehydrogenase: Pmen_2695.
Links beta-Citronellol and (R)-(+)-Citronellal. beta-Citronellol + NAD+ <=> (R)-(+)-Citronellal + NADH + H+ (R10125, EC 1.1.1.-). Catalysed by citronellol/citronellal dehydrogenase: Pmen_2690; citronellol/citronellal dehydrogenase: Pmen_2695.
Links (-)-Citronellol and (S)-(-)-Citronellal. (-)-Citronellol + NAD+ <=> (S)-(-)-Citronellal + NADH + H+ (R10126, EC 1.1.1.-). Catalysed by citronellol/citronellal dehydrogenase: Pmen_2690; citronellol/citronellal dehydrogenase: Pmen_2695.
Methanesulfonic acid <=> Sulfite. Methanesulfonic acid + Reduced FMN + Oxygen <=> FMN + Sulfite + H2O + Formaldehyde (R10206, EC 1.14.14.34, 1.14.14.5). Catalysed by FMN reductase: Pmen_4324; alkanesulfonate monooxygenase: Pmen_4322.
Oxamate <=> Ammonia + Oxalate. Oxamate + H2O <=> Oxalate + Ammonia (R11617, EC 3.5.1.126). Catalysed by oxamate amidohydrolase: Pmen_3832.
3,24-Dioxocholest-4-en-26-oyl-CoA <=> 3-Oxochol-4-en-24-oyl-CoA. 3,24-Dioxocholest-4-en-26-oyl-CoA + CoA <=> 3-Oxochol-4-en-24-oyl-CoA + Propanoyl-CoA (R13467, EC 2.3.1.16). Catalysed by acetyl-CoA acyltransferase: Pmen_1581, Pmen_3228.
3,22-Dioxochol-4-en-24-oyl-CoA <=> 3-Oxopregnene-20-carboxyl-CoA. 3,22-Dioxochol-4-en-24-oyl-CoA + CoA <=> 3-Oxopregnene-20-carboxyl-CoA + Acetyl-CoA (R13471, EC 2.3.1.16). Catalysed by acetyl-CoA acyltransferase: Pmen_1581, Pmen_3228.
3-[(3aS,4S,5R,7aS)-5-Hydroxy-7a-methyl-1-oxooctahydro-1H-inden-4-yl]-3-oxopropanoyl-CoA <=> (3aS,4S,5R,7aS)-5-Hydroxy-7a-methyl-1-oxooctahydro-1H-indene-4-carboxyl-CoA + Acetyl-CoA. 3-[(3aS,4S,5R,7aS)-5-Hydroxy-7a-methyl-1-oxooctahydro-1H-inden-4-yl]-3-oxopropanoyl-CoA + CoA <=> (3aS,4S,5R,7aS)-5-Hydroxy-7a-methyl-1-oxooctahydro-1H-indene-4-carboxyl-CoA + Acetyl-CoA (R13479, EC 2.3.1.16). Catalysed by acetyl-CoA acyltransferase: Pmen_1581, Pmen_3228.
9-Carboxy-6-methyl-3,7-dioxononanoyl-CoA <=> 7-Carboxy-4-methyl-5-oxoheptanoyl-CoA. 9-Carboxy-6-methyl-3,7-dioxononanoyl-CoA + CoA <=> 7-Carboxy-4-methyl-5-oxoheptanoyl-CoA + Acetyl-CoA (R13483, EC 2.3.1.16). Catalysed by acetyl-CoA acyltransferase: Pmen_1581, Pmen_3228.
Guanylurea <=> Guanidine. Guanylurea + H2O <=> Guanidine + Ammonia + CO2 (R13625, EC 3.5.1.139). Catalysed by guanylurea hydrolase: Pmen_4501.
Guanidine <=> Carboxyguanidine. ATP + Guanidine + HCO3- <=> ADP + Orthophosphate + Carboxyguanidine (R13626, EC 6.3.4.26). Catalysed by urea/guanidine carboxylase: Pmen_0703, Pmen_1358.
Carboxyguanidine <=> Urea-1-carboxylate. Carboxyguanidine + H2O <=> Urea-1-carboxylate + Ammonia (R13628, EC 3.5.1.140). Catalysed by carboxyguanidine deiminase: Pmen_1360; carboxyguanidine deiminase: Pmen_1359.

## Other genes on the map
Pmen_2969: alpha-methylacyl-CoA racemase [K01796; EC 5.1.99.4]
Pmen_3506: ferredoxin, 2Fe-2S type, ISC system [K04755]

## Modules complete in this genome
Pentose phosphate pathway, non-oxidative phase, fructose-6P => ribose-5P (M00007)
Entner-Doudoroff pathway, glucose-6P => glyceraldehyde-3P + pyruvate (M00008)
Assimilatory sulfate reduction, sulfate => H2S (M00176)
Assimilatory nitrate reduction, nitrate => ammonia (M00531)
Phosphate acetyltransferase-acetate kinase pathway, acetyl-CoA => acetate (M00579)
Methylcitrate cycle (M00982)
